Biosynthesis of nucleotide sugars - Rhodococcus jostii
KEGG pathway rha01250
Organism: Rhodococcus jostii (Prokaryotes > Bacteria > Actinomycetota > Rhodococcus)
Projected from a reference pathway through KEGG orthologs, so not all of it need apply to this organism.
Class: Pathway map

[UDP-MurNAc biosynthesis, Fru-6P => UDP-MurNAc (module M00995, complete in this genome)]
1) D-Fructose 6-phosphate => D-Glucosamine 6-phosphate. L-Glutamine + D-Fructose 6-phosphate <=> L-Glutamate + D-Glucosamine 6-phosphate (R00768, EC 2.6.1.16). Catalysed by glutamine---fructose-6-phosphate transaminase (isomerizing): glmS (RHA1_ro06177).
2) D-Glucosamine 6-phosphate => alpha-D-Glucosamine 1-phosphate. alpha-D-Glucosamine 1-phosphate <=> D-Glucosamine 6-phosphate (R02060, EC 5.4.2.10). Catalysed by phosphoglucosamine mutase: RHA1_ro06173.
3) alpha-D-Glucosamine 1-phosphate => N-Acetyl-alpha-D-glucosamine 1-phosphate. Acetyl-CoA + alpha-D-Glucosamine 1-phosphate <=> CoA + N-Acetyl-alpha-D-glucosamine 1-phosphate (R05332, EC 2.3.1.157). Catalysed by bifunctional UDP-N-acetylglucosamine pyrophosphorylase / glucosamine-1-phosphate N-acetyltransferase: RHA1_ro05724.
4) N-Acetyl-alpha-D-glucosamine 1-phosphate => UDP-N-acetyl-alpha-D-glucosamine. UTP + N-Acetyl-alpha-D-glucosamine 1-phosphate <=> Diphosphate + UDP-N-acetyl-alpha-D-glucosamine (R00416, EC 2.7.7.23). Catalysed by bifunctional UDP-N-acetylglucosamine pyrophosphorylase / glucosamine-1-phosphate N-acetyltransferase: RHA1_ro05724.
5) UDP-N-acetyl-alpha-D-glucosamine => UDP-N-acetyl-3-(1-carboxyvinyl)-D-glucosamine. Phosphoenolpyruvate + UDP-N-acetyl-alpha-D-glucosamine <=> UDP-N-acetyl-3-(1-carboxyvinyl)-D-glucosamine + Orthophosphate (R00660, EC 2.5.1.7). Catalysed by UDP-N-acetylglucosamine 1-carboxyvinyltransferase: RHA1_ro01468.
6) UDP-N-acetyl-3-(1-carboxyvinyl)-D-glucosamine => UDP-N-acetylmuramate. UDP-N-acetylmuramate + NAD+ <=> UDP-N-acetyl-3-(1-carboxyvinyl)-D-glucosamine + NADH + H+ (R03191, EC 1.3.1.98). Catalysed by UDP-N-acetylmuramate dehydrogenase: RHA1_ro02086. Alternatively: UDP-N-acetylmuramate + NADP+ <=> UDP-N-acetyl-3-(1-carboxyvinyl)-D-glucosamine + NADPH + H+ (R03192, EC 1.3.1.98). Catalysed by UDP-N-acetylmuramate dehydrogenase: RHA1_ro02086.

[UDP-Glc biosynthesis, Glc => UDP-Glc (module M00549, complete in this genome)]
1) alpha-D-Glucose => alpha-D-Glucose 6-phosphate. ATP + alpha-D-Glucose <=> ADP + alpha-D-Glucose 6-phosphate (R01786, EC 2.7.1.2). Catalysed by glucokinase: RHA1_ro01116, RHA1_ro01359, RHA1_ro04278, RHA1_ro05185. Alternatively: Polyphosphate + alpha-D-Glucose <=> Polyphosphate + alpha-D-Glucose 6-phosphate (R02189, EC 2.7.1.63). Catalysed by polyphosphate glucokinase: RHA1_ro06824.
2) alpha-D-Glucose 6-phosphate => D-Glucose 1-phosphate. D-Glucose 1-phosphate <=> alpha-D-Glucose 6-phosphate (R00959, EC 5.4.2.2). Catalysed by phosphoglucomutase: RHA1_ro06413.
3) D-Glucose 1-phosphate => UDP-glucose. UTP + D-Glucose 1-phosphate <=> Diphosphate + UDP-glucose (R00289, EC 2.7.7.9). Catalysed by UTP--glucose-1-phosphate uridylyltransferase: galU1 (RHA1_ro05437), galU2 (RHA1_ro05632).

[dTDP-L-Rha biosynthesis, Glc-1P => dTDP-L-Rha (module M00793, complete in this genome)]
1) D-Glucose 1-phosphate => dTDP-glucose. dTTP + D-Glucose 1-phosphate <=> Diphosphate + dTDP-glucose (R02328, EC 2.7.7.24). Catalysed by glucose-1-phosphate thymidylyltransferase: RHA1_ro04097.
2) dTDP-glucose => dTDP-4-oxo-6-deoxy-D-glucose. dTDP-glucose <=> dTDP-4-oxo-6-deoxy-D-glucose + H2O (R06513, EC 4.2.1.46). Catalysed by dTDP-glucose 4,6-dehydratase: RHA1_ro04098.
3) dTDP-4-oxo-6-deoxy-D-glucose <=> dTDP-4-dehydro-beta-L-rhamnose (R06514, EC 5.1.3.13). Catalysed by dTDP-4-dehydrorhamnose 3,5-epimerase: RHA1_ro04096, RHA1_ro05744.
4) dTDP-4-dehydro-beta-L-rhamnose => dTDP-L-rhamnose. dTDP-L-rhamnose + NADP+ <=> dTDP-4-dehydro-beta-L-rhamnose + NADPH + H+ (R02777, EC 1.1.1.133). Catalysed by dTDP-4-dehydrorhamnose reductase: rfbD (RHA1_ro06305).

[GDP-Man biosynthesis, Fru-6P => GDP-Man (module M01000, complete in this genome)]
1) D-Fructose 6-phosphate <=> D-Mannose 6-phosphate. D-Mannose 6-phosphate <=> D-Fructose 6-phosphate (R00772, EC 5.3.1.8). Catalysed by mannose-6-phosphate isomerase: manA1 (RHA1_ro05436), manA2 (RHA1_ro06318).
2) D-Mannose 6-phosphate <=> D-Mannose 1-phosphate (R01818, EC 5.4.2.8). Catalysed by phosphomannomutase: RHA1_ro06256, manB (RHA1_ro06316).
3) D-Mannose 1-phosphate => GDP-mannose. GTP + D-Mannose 1-phosphate <=> Diphosphate + GDP-mannose (R00885, EC 2.7.7.13). Catalysed by mannose-1-phosphate guanylyltransferase: RHA1_ro06307.

[UDP-Gal biosynthesis, Gal => UDP-Gal (module M00554, complete in this genome)]
1) alpha-D-Galactose => alpha-D-Galactose 1-phosphate. ATP + alpha-D-Galactose <=> ADP + alpha-D-Galactose 1-phosphate (R01092, EC 2.7.1.6). Catalysed by galactokinase: galK (RHA1_ro05490).
2) alpha-D-Galactose 1-phosphate => UDP-alpha-D-galactose. UDP-glucose + alpha-D-Galactose 1-phosphate <=> D-Glucose 1-phosphate + UDP-alpha-D-galactose (R00955, EC 2.7.7.12). Catalysed by UDPglucose--hexose-1-phosphate uridylyltransferase: galT (RHA1_ro05491).

[GDP-L-Fuc biosynthesis, GDP-Man => GDP-L-Fuc (module M01016, complete in this genome)]
1) GDP-mannose => GDP-4-dehydro-6-deoxy-D-mannose. GDP-mannose <=> GDP-4-dehydro-6-deoxy-D-mannose + H2O (R00888, EC 4.2.1.47). Catalysed by GDPmannose 4,6-dehydratase: RHA1_ro05444.
2) GDP-4-dehydro-6-deoxy-D-mannose => GDP-L-fucose. GDP-L-fucose + NADP+ <=> GDP-4-dehydro-6-deoxy-D-mannose + NADPH + H+ (R05692, EC 1.1.1.271). Catalysed by GDP-L-fucose synthase: RHA1_ro05445.

[UDP-Galf biosynthesis, UDP-Glc => UDP-Galf (module M01004, complete in this genome)]
1) UDP-glucose <=> UDP-alpha-D-galactose (R00291, EC 5.1.3.2). Catalysed by UDP-glucose 4-epimerase: RHA1_ro02058, RHA1_ro06809.
2) UDP-alpha-D-galactose <=> UDP-alpha-D-galactofuranose (R00505, EC 5.4.99.9). Catalysed by UDP-galactopyranose mutase: RHA1_ro04053.

[Further reactions]
- Sedoheptulose 7-phosphate <=> D-glycero-beta-D-manno-Heptose 7-phosphate (R05645, EC 5.3.1.28). Catalysed by D-sedoheptulose 7-phosphate isomerase: RHA1_ro04621.
- D-Glucose 1-phosphate => CDP-glucose. CTP + D-Glucose 1-phosphate <=> Diphosphate + CDP-glucose (R00956, EC 2.7.7.33). Catalysed by glucose-1-phosphate cytidylyltransferase: RHA1_ro05747.
- CDP-4-dehydro-6-deoxy-D-glucose => CDP-4-dehydro-3,6-dideoxy-D-glucose. CDP-4-dehydro-3,6-dideoxy-D-glucose + NAD+ + H2O <=> CDP-4-dehydro-6-deoxy-D-glucose + NADH + H+ (R03391, EC 1.17.1.1). Catalysed by CDP-4-dehydro-6-deoxyglucose reductase, E3: tpaB1 (RHA1_ro08179), tpaB (RHA1_ro10196).
- CDP-4-dehydro-6-deoxy-D-glucose => CDP-4-dehydro-3,6-dideoxy-D-glucose. CDP-4-dehydro-3,6-dideoxy-D-glucose + NADP+ + H2O <=> CDP-4-dehydro-6-deoxy-D-glucose + NADPH + H+ (R03392, EC 1.17.1.1). Catalysed by CDP-4-dehydro-6-deoxyglucose reductase, E3: tpaB1, tpaB.
- Sedoheptulose 7-phosphate <=> D-glycero-alpha-D-manno-Heptose 7-phosphate (R09769, EC 5.3.1.28). Catalysed by D-sedoheptulose 7-phosphate isomerase: RHA1_ro04621.
- UDP-glucose => UDP-glucuronate. UDP-glucose + H2O + 2 NAD+ <=> UDP-glucuronate + 2 NADH + 2 H+ (R00286, EC 1.1.1.22). Catalysed by UDPglucose 6-dehydrogenase: RHA1_ro05446, RHA1_ro05455.
- D-Glucose 1-phosphate => ADP-glucose. ATP + D-Glucose 1-phosphate <=> Diphosphate + ADP-glucose (R00948, EC 2.7.7.27). Catalysed by glucose-1-phosphate adenylyltransferase: glgC (RHA1_ro05975).
- dTDP-6-deoxy-beta-L-talose <=> dTDP-L-rhamnose (R10279, EC 5.1.3.25). Catalysed by dTDP-L-rhamnose 4-epimerase: galE (RHA1_ro04260).
- alpha-D-Glucose 6-phosphate <=> D-Fructose 6-phosphate (R13199, EC 5.3.1.9). Catalysed by glucose-6-phosphate isomerase: RHA1_ro05567, pgi1 (RHA1_ro11063), pgi2 (RHA1_ro11167), pgi3 (RHA1_ro11327).
- UDP-L-arabinose <=> UDP-L-arabinofuranose (R09009, EC 5.4.99.9). Catalysed by UDP-galactopyranose mutase: RHA1_ro04053.
- D-Fructose => D-Fructose 6-phosphate. ATP + D-Fructose <=> ADP + D-Fructose 6-phosphate (R00760, EC 2.7.1.4). Catalysed by fructokinase: RHA1_ro02811.

[Modules complete in this genome]
- UDP-Glc biosynthesis, Glc => UDP-Glc (M00549)
- UDP-Gal biosynthesis, Gal => UDP-Gal (M00554)
- dTDP-L-Rha biosynthesis, Glc-1P => dTDP-L-Rha (M00793)
- UDP-GlcNAc biosynthesis, prokaryotes, Fru-6P => UDP-GlcNAc (M00909)
- UDP-MurNAc biosynthesis, Fru-6P => UDP-MurNAc (M00995)
- GDP-L-Fuc biosynthesis, GDP-Man => GDP-L-Fuc (M01016)
- UDP-Galf biosynthesis, UDP-Glc => UDP-Galf (M01004)
- GDP-Man biosynthesis, Fru-6P => GDP-Man (M01000)
